# Naphthalene degradation - Salmonella enterica subsp. enterica serovar Choleraesuis
KEGG pathway sec00626
Organism: Salmonella enterica subsp. enterica serovar Choleraesuis (Prokaryotes > Bacteria > Enterobacteria > Salmonella)
Derived from the reference map by orthology, which does not show that the pathway is active here.
Class: Metabolism > Xenobiotics biodegradation and metabolism

[Reactions]
  1-Hydroxymethylnaphthalene => 1-Naphthaldehyde. 1-Hydroxymethylnaphthalene + NAD+ <=> 1-Naphthaldehyde + NADH + H+ (R06917, EC 1.1.1.1). Catalysed by alcohol dehydrogenase: adh2 (SCH_3934); S-(hydroxymethyl)glutathione dehydrogenase / alcohol dehydrogenase: adh3 (SCH_1622); acetaldehyde dehydrogenase / alcohol dehydrogenase: adhE (SCH_1744); alcohol dehydrogenase, propanol-preferring: adhP (SCH_1568).
  (2-Naphthyl)methanol => 2-Naphthaldehyde. (2-Naphthyl)methanol + NAD+ <=> 2-Naphthaldehyde + NADH + H+ (R06927, EC 1.1.1.1). Catalysed by alcohol dehydrogenase: adh2; S-(hydroxymethyl)glutathione dehydrogenase / alcohol dehydrogenase: adh3; acetaldehyde dehydrogenase / alcohol dehydrogenase: adhE; alcohol dehydrogenase, propanol-preferring: adhP.
